One subsystem of AGORA2 Escherichia coli KTE59, a genome-scale metabolic model of Escherichia coli KTE59, version 2.01: 21 reactions and 26 genes.

- N2-Acetyl-L-aminoadipyl-delta-phosphate + Nicotinamide adenine dinucleotide phosphate - reduced -> N2-Acetyl-L-aminoadipate semialdehyde + Nicotinamide adenine dinucleotide phosphate + hydrogenphosphate in the cytosol. Lysine biosynthesis AAA pathway 2/AcetylCoA to Lysine, encoded by A1SQ_RS03610 or WP_001289178.1 or WP_000799949.1.
- Water + Lysopine + Nicotinamide adenine dinucleotide phosphate <-> proton + L-lysine + Nicotinamide adenine dinucleotide phosphate - reduced + Pyruvate in the cytosol. N2-(D-1-carboxylethyl)-L-lysine:NADP+ oxidoreductase (L-lysine-forming), encoded by A1SQ_RS19335 or WP_001331506.1.
- L-lysine <-> (3S)-3,6-Diaminohexanoate in the cytosol. Lysine 2,3-aminomutase (EC 5.4.3.2), encoded by A1SQ_RS22530.
- proton + L-lysine -> 1,5-Diaminopentane + Carbon dioxide in the cytosol. lysine decarboxylase (EC 4.1.1.18), encoded by (WP_000978670.1 or A1SQ_RS22625 or WP_000671170.1 or WP_001295380.1) or A1SQ_RS22925 or A1SQ_RS20200.
- 1,5-Diaminopentane + 2-Oxoglutarate -> L-glutamate + Water + proton + Piperideine in the cytosol. Cadaverine aminotranferase, no gene assigned.
- 5-Aminopentanoate + 2-Oxoglutarate <-> L-glutamate + 5-Oxopentanoate in the cytosol. 5-aminopentanoate:2-oxoglutarate aminotransferase (EC 2.6.1.48), no gene assigned.
- 2-Oxoglutarate + N-Succinyl-LL-2,6-diaminoheptanedioate <-> L-glutamate + N-Succinyl-2-L-amino-6-oxoheptanedioate in the cytosol. succinyldiaminopimelate transaminase (EC 2.6.1.17), encoded by 1182666.3.4205_8.peg.
- Water + Nicotinamide adenine dinucleotide + 5-Oxopentanoate <-> Glutarate + 2 proton + Nicotinamide adenine dinucleotide - reduced in the cytosol. glutarate-semialdehyde:NAD+ oxidoreductase (EC 1.2.1.20), no gene assigned.
- ATP + Coenzyme A + Glutarate -> ADP + glutaryl-CoA(5-) + hydrogenphosphate in the cytosol. glutaryl-CoA synthetase (EC 6.2.1.6), no gene assigned.
- 2 Water + Nicotinamide adenine dinucleotide + Piperideine -> 5-Aminopentanoate + proton + Nicotinamide adenine dinucleotide - reduced in the cytosol. Piperideine dehydrogenase (EC 1.5.1), no gene assigned.
- L-lysine <-> D-lysine in the cytosol. Lysine racemase, encoded by A1SQ_RS09350 or A1SQ_RS00830.
- D-lysine <-> 2,5-Diaminohexanoate in the cytosol. D-2,6-Diaminohexanoic acid 5,6-aminomutase, encoded by WP_000045298.1.
- L-Aspartate 4-semialdehyde + Pyruvate <-> 4-hydroxy-tetrahydrodipicolinate + Water + proton in the cytosol. 4-hydroxy-tetrahydrodipicolinate synthase, encoded by 1182666.3.1285.peg or 1182666.3.3183.peg.
- 4-hydroxy-tetrahydrodipicolinate + proton + Nicotinamide adenine dinucleotide - reduced <-> Water + Nicotinamide adenine dinucleotide + 2,3,4,5-Tetrahydrodipicolinate in the cytosol. 4-hydroxy-tetrahydrodipicolinate reductase, encoded by 1182666.3.600.peg.
- Water + Succinyl-CoA + 2,3,4,5-Tetrahydrodipicolinate -> Coenzyme A + N-Succinyl-2-L-amino-6-oxoheptanedioate in the cytosol. tetrahydrodipicolinate succinylase (EC 2.3.1.117), encoded by 1182666.3.744.peg.
- Water + N6-Acetyl-LL-2,6-diaminoheptanedioate <-> LL-2,6-Diaminoheptanedioate + Acetate in the cytosol. N-acetyl-L,L-diaminopimelate deacetylase (EC 3.5.1.47), encoded by 1182666.3.4829_17.peg.
- LL-2,6-Diaminoheptanedioate <-> meso-2,6-Diaminoheptanedioate in the cytosol. diaminopimelate epimerase (EC 5.1.1.7), encoded by A1SQ_RS01110 or WP_001160654.1.
- meso-2,6-Diaminoheptanedioate + proton -> Carbon dioxide + L-lysine in the cytosol. diaminopimelate decarboxylase (EC 4.1.1.20), encoded by 1182666.3.2887_21.peg.
- S-Adenosyl-L-methionine + Peptidyl-L-lysine -> Protein N6-Methyl-L-Lysine + S-Adenosyl-L-homocysteine in the cytosol. HMR 6975 (EC 2.1.1.43), encoded by A1SQ_RS09870.
- Protein N6-Methyl-L-Lysine + S-Adenosyl-L-methionine -> Protein N6,N6-dimethyl-L-lysine + S-Adenosyl-L-homocysteine in the cytosol. S-Adenosyl-L-Methionine:Cytochrome-C-L-Lysine N6-Methyltransferase (EC 2.1.1.43), encoded by A1SQ_RS09870.
- Water + N-Succinyl-LL-2,6-diaminoheptanedioate -> LL-2,6-Diaminoheptanedioate + Succinate in the cytosol. succinyl-diaminopimelate desuccinylase (EC 3.5.1.18), encoded by 1182666.3.3176.peg.

Genes: 1182666.3.600.peg, 1182666.3.1285.peg, 1182666.3.3183.peg, A1SQ_RS03610, WP_001289178.1, WP_000799949.1, A1SQ_RS19335, WP_001331506.1, WP_000045298.1, 1182666.3.4829_17.peg, 1182666.3.2887_21.peg, A1SQ_RS01110, WP_001160654.1, A1SQ_RS09870, A1SQ_RS22530, WP_000978670.1, A1SQ_RS22625, WP_000671170.1, WP_001295380.1, A1SQ_RS22925, A1SQ_RS20200, A1SQ_RS09350, A1SQ_RS00830, 1182666.3.3176.peg, 1182666.3.4205_8.peg, 1182666.3.744.peg

Subsystem: Lysine metabolism